Phenylalanine metabolism in Streptococcus sanguinis SK1058
Subsystem of AGORA2 Streptococcus sanguinis SK1058, a genome-scale metabolic model of Streptococcus sanguinis SK1058, version 2.01. It holds 16 reactions and 23 genes.

reaction | equation | compartment | EC | gene rule | PMID
3-deoxy-D-arabino-heptulosonate 7-phosphate synthetase | D-Erythrose 4-phosphate + H2O + Phosphoenolpyruvate → 2-Dehydro-3-deoxy-D-arabino-heptonate 7-phosphate + phosphate | cytosol | 4.1.2.15 | unknown gene and (HMPREF9395_RS02635 or HMPREF9395_RS02630) and unknown gene | -
3-dehydroquinate synthase | 2-Dehydro-3-deoxy-D-arabino-heptonate 7-phosphate → 3-Dehydroquinate + phosphate | cytosol | 4.2.3.4 | aroB [WP_032909563.1] or HMPREF9395_RS06805 | -
3-dehydroquinate dehydratase, irreversible | 3-Dehydroquinate → 3-Dehydroshikimate + H2O | cytosol | 4.2.1.10 | HMPREF9395_RS06835 or DQM63_RS05010 [WP_002902824.1] | -
shikimate dehydrogenase | 3-Dehydroshikimate + H+ + NADPH ⇌ NADP+ + Shikimate | cytosol | 1.1.1.25 | HMPREF9395_RS06830 or DQM63_RS07160 [WP_002900031.1] | -
shikimate kinase | ATP + Shikimate → ADP + H+ + Shikimate 5-phosphate | cytosol | 2.7.1.71 | 888822.3.902_1.peg | -
3-phosphoshikimate 1-carboxyvinyltransferase | Phosphoenolpyruvate + Shikimate 5-phosphate ⇌ 5-O-(1-Carboxyvinyl)-3-phosphoshikimate + phosphate | cytosol | 2.5.1.19 | 888822.3.901.peg | -
chorismate synthase | 5-O-(1-Carboxyvinyl)-3-phosphoshikimate → chorismate + phosphate | cytosol | 4.2.3.5 | 888822.3.898_9.peg | -
chorismate mutase | chorismate → Prephenate | cytosol | 5.4.99.5 | 888822.3.1095_10.peg | -
L-arogenate:2-oxoglutarate aminotransferase | L-Arogenate + Oxaloacetate ⇌ L-aspartate + Prephenate | cytosol | 2.6.1.57 | 888822.3.2278_18.peg or 888822.3.641_21.peg or 888822.3.920_20.peg or 888822.3.988_21.peg | -
prephenate dehydratase | H+ + Prephenate → CO2 + H2O + keto-phenylpyruvate | cytosol | 4.2.1.51 | 888822.3.903_13.peg | -
Phenylalanine Transaminase | 2-Oxoglutarate + L-phenylalanine ⇌ L-glutamate + keto-phenylpyruvate | cytosol | 2.6.1.1, 2.6.1.42, 2.6.1.5, 2.6.1.57, 2.6.1.58, 2.6.1.9 | 888822.3.2278_18.peg or 888822.3.641_21.peg or 888822.3.920_20.peg or 888822.3.988_21.peg | -
3,4-Dihydroxy-L-phenylalanine:2-oxoglutarate aminotransferase | 2 L-dopa + 2 2-Oxoglutarate ⇌ 2 3-(4-hydroxyphenyl)pyruvate + 2 L-glutamate + O2 | cytosol | - | serC [WP_002899805.1] | -
2-hydroxy-6-ketonona-2,4-dienedioic acid hydrolase | H2O + 2-Hydroxy-6-oxonona-2,4-diene-1,9-dioate → H+ + 2-Oxopent-4-enoate + Succinate | cytosol | 3.7.1.- | HMPREF9395_RS02305 | -
2-hydroxy-6-ketononotrienedioate hydrolase | H2O + 2-hydroxy-6-ketononatrienedioate → Fumarate + H+ + 2-Oxopent-4-enoate | cytosol | 3.7.1.14 | HMPREF9395_RS02305 | -
L-Phenylalanine Carboxy-Lyase | H+ + L-phenylalanine → CO2 + 2-phenylethanamine | cytosol | 4.1.1.28, 4.1.1.53 | ppc [WP_002899981.1] or HMPREF9395_RS07115 | -
L-Phenylalanine ammonia-lyase | L-phenylalanine ⇌ trans-Cinnamate + Ammonium | cytosol | - | WP_032915549.1 or HMPREF9395_RS10660 | -

Genes: 888822.3.1095_10.peg, 888822.3.898_9.peg, HMPREF9395_RS02635, HMPREF9395_RS02630, serC, aroB, HMPREF9395_RS06805, HMPREF9395_RS06835, DQM63_RS05010, HMPREF9395_RS02305, 888822.3.2278_18.peg, 888822.3.641_21.peg, 888822.3.920_20.peg, 888822.3.988_21.peg, ppc, HMPREF9395_RS07115, 888822.3.903_13.peg, 888822.3.901.peg, WP_032915549.1, HMPREF9395_RS10660, HMPREF9395_RS06830, DQM63_RS07160, 888822.3.902_1.peg